Purine catabolism in Klebsiella pneumoniae UHKPC05
Subsystem of AGORA2 Klebsiella pneumoniae UHKPC05, a genome-scale metabolic model of Klebsiella pneumoniae UHKPC05, version 2.01. It holds 15 reactions and 22 genes.
Reactions are grouped by the subsystem they have in other AGORA2 strains.

reaction | equation | compartment | EC | gene rule | PMID
5aizc decarboxylase | 5-amino-1-(5-phospho-D-ribosyl)imidazole-4-carboxylate + H+ => 5-amino-1-(5-phospho-D-ribosyl)imidazole + CO2 | cytoplasm | 4.1.1.21 | (Y968_RS14050 and Y968_RS14045) or Y968_RS14045 or Y968_RS14050 | -
5-Hydroxyisourate amidohydrolase | 5-Hydroxyisourate + H2O <=> 5-Hydroxy-2-oxo-4-ureido-2,5-dihydro-1H-imidazole-5-carboxylate + H+ | cytoplasm | - | WP_002898996.1 or WP_004152268.1 or Y968_RS17710 | -
Adenosine Deaminase | Adenosine + H2O + H+ => Inosine + Ammonium | cytoplasm | 3.5.4.4 | WP_004151209.1 or Y968_RS22025 | -
Purine-Nucleoside Phosphorylase (Inosine) | Inosine + phosphate <=> Hypoxanthine + alpha-D-Ribose 1-phosphate | cytoplasm | 2.4.2.1, 2.4.2.15 | Y968_RS11560 or WP_002887789.1 | -
Purine-Nucleoside Phosphorylase (Deoxyinosine) | Deoxyinosine + phosphate <=> 2-Deoxy-D-ribose 1-phosphate + Hypoxanthine | cytoplasm | 2.4.2.1, 2.4.2.4 | Y968_RS11560 or WP_002887789.1 | -
Purine-Nucleoside Phosphorylase (Deoxyadenosine) | 2-deoxyadenosine + phosphate <=> 2-Deoxy-D-ribose 1-phosphate + Adenine | cytoplasm | 2.4.2.1 | Y968_RS11560 or WP_002887789.1 | -
Purine-Nucleoside Phosphorylase (Deoxyguanosine) | Deoxyguanosine + phosphate <=> 2-Deoxy-D-ribose 1-phosphate + Guanine | cytoplasm | 2.4.2.1, 2.4.2.4 | Y968_RS11560 or WP_002887789.1 | -
Guanine Deaminase | Guanine + H2O + H+ => Ammonium + Xanthine | cytoplasm | 3.5.4.3 | Y968_RS21255 or WP_002905525.1 or WP_004151209.1 or Y968_RS22025 | -
Xanthine phosphoribosyltransferase, reversible | Diphosphate + Xanthosine 5-phosphate <=> 5-Phospho-alpha-D-ribose 1-diphosphate + Xanthine | cytoplasm | 2.4.2.22, 2.4.2.8 | Y968_RS12310 or Y968_RS12895 or WP_002889733.1 | -
Purine-Nucleoside Phosphorylase (Guanosine) | Guanosine + phosphate <=> Guanine + alpha-D-Ribose 1-phosphate | cytoplasm | 2.4.2.1, 2.4.2.15 | Y968_RS11560 or WP_002887789.1 | -
Purine nucleoside:orthophosphate ribosyltransferase | Nebularine + phosphate <=> Purine + alpha-D-Ribose 1-phosphate | cytoplasm | - | WP_002887789.1 | -
adenosine hydrolase | Adenosine + H2O => Adenine + D-ribose | cytoplasm | 3.2.2.8 | Y968_RS21795 or Y968_RS11760 or Y968_RS00115 or WP_004151492.1 | -
allantoinase | Allantoin + H2O => allantoate + H+ | cytoplasm | 3.5.2.5 | WP_002905520.1 | -
Allantoate amidinohydrolase | allantoate + H2O <=> (-)-Ureidoglycolate + Urea | cytoplasm | 3.5.3.4 | WP_004151698.1 | -
5-Nucleotidase (IMP) | H2O + IMP => Inosine + phosphate | cytoplasm | 3.1.3.5, 3.1.3.99 | Y968_RS26315 or Y968_RS13970 | -

Genes: Y968_RS14050, Y968_RS14045, WP_002898996.1, WP_004152268.1, Y968_RS17710, WP_004151209.1, Y968_RS22025, Y968_RS21795, Y968_RS11760, Y968_RS00115, WP_004151492.1, WP_004151698.1, WP_002905520.1, Y968_RS21255, WP_002905525.1, Y968_RS26315, Y968_RS13970, WP_002887789.1, Y968_RS11560, Y968_RS12310, Y968_RS12895, WP_002889733.1